Model Exported from COBRA Toolbox (emilpaulitz/PCM): MetaCyc:TCA cycle II (plants and fungi)
Organism: an organism or community that the file does not name
6 reactions and 3 genes.

reaction | equation | compartment | EC | gene rule | PMID
R08549: 2-oxoglutarate:NAD+ 2-oxidoreductase (CoA-succinylating); | alpha-Ketoglutarate, 2-Oxoglutarate + CoA + NAD+ -> NADH + H+, proton + Succinyl-CoA + CO2, carbon dioxide | chloroplast | - | ATTsu_0_3G26160 | -
R00342_REV: (S)-malate:NAD+ oxidoreductase (reversible) | NADH + Oxaloacetate + H+, proton -> Malate + NAD+ | chloroplast | 1.1.1.37 | ATTsu_0_3G43410 | -
R00342: (S)-malate:NAD+ oxidoreductase | Malate + NAD+ -> NADH + Oxaloacetate + H+, proton | chloroplast | 1.1.1.37 | ATTsu_0_3G43410 | -
R00351: acetyl-CoA:oxaloacetate C-acetyltransferase (thioester-hydrolysing) | H2O, water + [FA0705] CoA 2:0 [Acetyl coenzyme A] + Oxaloacetate -> H+, proton + Citrate + CoA | chloroplast | 2.3.3.1, 2.3.3.3, 2.3.3.5, 2.3.3.16 | - | -
R01325: citrate hydro-lyase (cis-aconitate-forming) | Citrate -> H2O, water + cis-Aconitate | chloroplast | 4.2.1.3 | ATTsu_0_2G13550 | -
R01325_REV: citrate hydro-lyase (cis-aconitate-forming) (reversible) | H2O, water + cis-Aconitate -> Citrate | chloroplast | 4.2.1.3 | ATTsu_0_2G13550 | -